One subsystem of AGORA2 Cutibacterium acnes HL060PA1, a genome-scale metabolic model of Cutibacterium acnes HL060PA1, version 2.01: 21 reactions and 22 genes.

1. aconitase (half-reaction A, Citrate hydro-lyase), EC 4.2.1.3
   Citrate <=> cis-Aconitate + H2O  (cytosol)
   Genes: ((HMPREF9582_RS01640 or WP_002513655.1) and unknown gene) or (WP_002521465.1 or WP_075260152.1)

2. aconitase (half-reaction B, Isocitrate hydro-lyase), EC 4.2.1.3
   cis-Aconitate + H2O <=> Isocitrate  (cytosol)
   Genes: ((WP_002513655.1 or HMPREF9582_RS01640) and unknown gene) or (WP_075260152.1 or WP_002521465.1)

3. isocitrate dehydrogenase NAD, EC 1.1.1.41
   Isocitrate + NAD+ <=> 2-Oxoglutarate + CO2 + NADH  (cytosol)

4. isocitrate dehydrogenase (NADP), EC 1.1.1.42
   Isocitrate + NADP+ <=> 2-Oxoglutarate + CO2 + NADPH  (cytosol)

5. 2-oxoglutarate synthase (rev), EC 1.2.7.3
   CO2 + Reduced ferredoxin + Succinyl-CoA <=> 2-Oxoglutarate + CoA + Oxidized ferredoxin + H+  (cytosol)
   Genes: HMPREF9582_RS04935 or HMPREF9582_RS04940

6. 2-oxoglutarate dehydrogenase, EC 1.2.4.2
   2-Oxoglutarate + H+ + Thiamine diphosphate => 3-Carboxy-1-hydroxypropyl-ThPP + CO2  (cytosol)
   Genes: HMPREF9582_RS00680

7. 3-Carboxy-1-hydroxypropyl-ThPP:lipoamide, EC 1.2.4.2
   3-Carboxy-1-hydroxypropyl-ThPP + lipoamide <=> S-Succinyldihydrolipoamide + Thiamine diphosphate  (cytosol)
   Genes: HMPREF9582_RS00680

8. Oxaloacetate synthase, irreversible
   Citrate + CoA + H+ => Acetyl-CoA + H2O + Oxaloacetate  (cytosol)
   Genes: (HMPREF9582_RS08350 or HMPREF9582_RS09350) or (HMPREF9582_RS02220 or WP_032508047.1)

9. Malate Dehydrogenase, EC 1.1.1.299, 1.1.1.37
   L-malate + NAD+ <=> H+ + NADH + Oxaloacetate  (cytosol)
   Genes: WP_002521787.1 or WP_002521787.1

10. ITP oxaloacetate carboxy lyase adding ITP phosphoenolpyruvate forming
   ITP(3-) + Oxaloacetate <=> CO2 + IDP(3-) + Phosphoenolpyruvate  (cytosol)
   Genes: HMPREF9582_RS00995

11. phosphoenolpyruvate carboxykinase, EC 4.1.1.49
   ATP + Oxaloacetate <=> ADP + CO2 + Phosphoenolpyruvate  (cytosol)

12. succinate dehyrdogenase, EC 1.3.99.1
   FADH2 + Ubiquinone-8 <=> FAD + Ubiquinol-8  (cytosol)
   Genes: (HMPREF9582_RS02170 or HMPREF9582_RS09415) and (HMPREF9582_RS09410 or HMPREF9582_RS02165)

13. fumarate reductase, EC 1.3.99.1
   Fumarate + Menaquinol 8 => Menaquinone 8 + Succinate  (cytosol)
   Genes: (HMPREF9582_RS02170 or HMPREF9582_RS09415) or ((HMPREF9582_RS09410 or HMPREF9582_RS02165) and (HMPREF9582_RS02170 or HMPREF9582_RS09415))

14. succinate dehydrogenase, EC 1.3.5.2
   FAD + Succinate <=> FADH2 + Fumarate  (cytosol)
   Genes: (HMPREF9582_RS09410 or HMPREF9582_RS02165) and (HMPREF9582_RS02170 or HMPREF9582_RS09415) and unknown gene

15. fumarate reductase, EC 1.3.99.1
   2-Demethylmenaquinol 8 + Fumarate => 2-Demethylmenaquinone 8 + Succinate  (cytosol)
   Genes: (HMPREF9582_RS09415 or HMPREF9582_RS02170) or ((HMPREF9582_RS09410 or HMPREF9582_RS02165) and (HMPREF9582_RS02170 or HMPREF9582_RS09415))

16. succinate dehydrogenase (irreversible), EC 1.3.5.2
   Ubiquinone-8 + Succinate => Fumarate + Ubiquinol-8  (cytosol)
   Genes: (HMPREF9582_RS02170 or HMPREF9582_RS09415) or ((HMPREF9582_RS09415 or HMPREF9582_RS02170) and (HMPREF9582_RS09410 or HMPREF9582_RS02165))

17. fumarate reductase, EC 1.3.99.1
   Fumarate + Ubiquinol-8 => Ubiquinone-8 + Succinate  (cytosol)

18. succinyl-CoA synthetase (ADP-forming), EC 6.2.1.5
   ATP + CoA + Succinate <=> ADP + phosphate + Succinyl-CoA  (cytosol)
   Genes: HMPREF9582_RS04235 and HMPREF9582_RS04240

19. succinyl-CoA:enzyme N6-(dihydrolipoyl)lysine S-succinyltransferase, irreversible
   dihydrolipoamide + Succinyl-CoA => S-Succinyldihydrolipoamide + CoA  (cytosol)
   Genes: HMPREF9582_RS00680

20. Fumarase, EC 4.2.1.2
   Fumarate + H2O <=> L-malate  (cytosol)
   Genes: HMPREF9582_RS08240

21. malic enzyme (NAD), EC 1.1.1.38
   L-malate + NAD+ => CO2 + NADH + Pyruvate  (cytosol)
   Genes: HMPREF9582_RS06455 or HMPREF9582_RS02460

Subsystem: Citric acid cycle